Organism: Escherichia coli
Category: Metabolite Pathway / Metabolic

Summary:
Phospholipids are membrane components in E. coli. The major phospholipids of E. coli are phosphatidylethanolamine, phosphatidylglycerol, and cardiolipin. All phospholipids contain sn-glycerol-3-phosphate esterified with fatty acids at the sn-1 and sn-2 positions. The reaction starts from a glycerone phosphate (dihydroxyacetone phosphate) produced in glycolysis. The glycerone phosphate is transformed into an sn-glycerol 3-phosphate (glycerol 3 phosphate) by NADPH-driven glycerol-3-phosphate dehydrogenase. sn-Glycerol 3-phosphate is transformed to a 1-acyl-sn-glycerol 3-phosphate (lysophosphatidic acid). This can be achieved by an sn-glycerol-3-phosphate acyltransferase that interacts either with a long-chain acyl-CoA or with an acyl-[acp]. The 1-acyl-sn-glycerol 3-phosphate is transformed into a 1,2-diacyl-sn-glycerol 3-phosphate (phosphatidic acid) through a 1-acylglycerol-3-phosphate O-acyltransferase. This compound is then converted into a CPD-diacylglycerol through a CTP phosphatidate cytididyltransferase. CPD-diacylglycerol can be transformed either into an L-1-phosphatidylserine or an L-1-phosphatidylglycerol-phosphate through a phosphatidylserine synthase or a phosphatidylglycerophosphate synthase, respectively. The L-1-phosphatidylserine transforms into L-1-phosphatidylethanolamine through a phosphatidylserine decarboxylase. On the other hand, L-1-phosphatidylglycerol-phosphate gets transformed into an L-1-phosphatidyl-glycerol through a phosphatidylglycerophosphatase. These 2 products combine to produce a cardiolipin and an ethanolamine. The L-1 phosphatidyl-glycerol can also interact with cardiolipin synthase resulting in a glycerol and a cardiolipin.

Reactions and transport:
1. Dihydroxyacetone phosphate + Hydrogen Ion + NADPH => NADP + Glycerol 3-phosphate; catalyst: glycerol-3-phosphate dehydrogenase (aerobic) (gpsA); EC 1.1.1.94
2. Acyl carrier protein (acpP) + Glycerol 3-phosphate => Acyl carrier protein (acpP) + LPA(18:1(9Z)/0:0); catalyst: Glycerol-3-phosphate acyltransferase (plsB)
3. LPA(18:1(9Z)/0:0) + Stearoyl-CoA => Coenzyme A + DG(19:1(9Z)/18:1(9Z)/0:0); catalyst: 1-acyl-sn-glycerol-3-phosphate acyltransferase (plsC)
4. Acyl carrier protein (acpP) + LPA(18:1(9Z)/0:0) => Acyl carrier protein (acpP) + DG(19:1(9Z)/18:1(9Z)/0:0); catalyst: 1-acyl-sn-glycerol-3-phosphate acyltransferase (plsC)
5. Octadecenoyl-CoA (N-C18:1CoA) + Glycerol 3-phosphate => Coenzyme A + LPA(18:1(9Z)/0:0); catalyst: Glycerol-3-phosphate acyltransferase (plsB)
6. CDP-DG(19:1(9Z)/18:1(9Z)) + Glycerol 3-phosphate => Cytidine monophosphate + Hydrogen Ion + PGP(18:1(9Z)/18:1(9Z)); catalyst: CDP-diacylglycerol--glycerol-3-phosphate 3-phosphatidyltransferase (pgsA)
7. Hydrogen Ion + PS(16:0/14:1(9Z)) => Carbon dioxide + PE(15:0/15:0); catalyst: Phosphatidylserine decarboxylase proenzyme (psd)
8. CDP-DG(19:1(9Z)/18:1(9Z)) + L-Serine => Cytidine monophosphate + Hydrogen Ion + PS(19:iso/18:1(9Z)); catalyst: CDP-diacylglycerol--serine O-phosphatidyltransferase (pssA)
9. PGP(16:1(9Z)/16:1(9Z)) + Water => PG(16:1(9Z)/16:1(9Z)) + Phosphate; catalyst: phosphatidylglycerophosphatase (pgpB, pgpA)
10. 2 PG(16:1(9Z)/16:1(9Z)) => Glycerol + CL(16:1(9Z)/16:1(9Z)/16:1(9Z)/16:1(9Z)); catalyst: cardiolipin synthase (clsB, clsA)
11. PG(16:1(9Z)/16:1(9Z)) + PE(15:0/15:0) => Ethanolamine + CL(15:0cyclo/16:1(9Z)/15:0cyclo/16:1(9Z)); catalyst: cardiolipin synthase c (clsC)
12. Cytidine triphosphate + Hydrogen Ion + 2 DG(15:0cyclo/16:1(9Z)/0:0) => 2 CDP-DG(15:0cyclo/16:0) + Pyrophosphate; catalyst: Phosphatidate cytidylyltransferase (cdsA)

Linked pathways:
glycolysis and pyruvate dehydrogenase (SMP00807)

Proteins:
1-acyl-sn-glycerol-3-phosphate acyltransferase (plsC, P26647); Cardiolipin synthase (clsA, P0A6H8); Glycerol-3-phosphate dehydrogenase [NAD(P)+] (gpsA, P0A6S7); Phosphatidylglycerophosphatase A (pgpA, P18200); CDP-diacylglycerol--serine O-phosphatidyltransferase (pssA, P23830); Putative cardiolipin synthase ybhO (clsB, P0AA84); Acyl carrier protein (acpP, P0A6A8); Glycerol-3-phosphate acyltransferase (plsB, P0A7A7); CDP-diacylglycerol--glycerol-3-phosphate 3-phosphatidyltransferase (pgsA, P0ABF8); cardiolipin synthase c (clsC, P75919); Phosphatidate cytidylyltransferase (cdsA, P0ABG1); Phosphatidylserine decarboxylase proenzyme (psd, P0A8K1); Phosphatidylglycerophosphatase B (pgpB, P0A924)

Metabolites:
CDP-DG(15:0cyclo/16:0); CDP-DG(19:1(9Z)/18:1(9Z)); CL(15:0cyclo/16:1(9Z)/15:0cyclo/16:1(9Z)); CL(16:1(9Z)/16:1(9Z)/16:1(9Z)/16:1(9Z)); Carbon dioxide; Coenzyme A; Cytidine monophosphate; Cytidine triphosphate; DG(15:0cyclo/16:1(9Z)/0:0); DG(19:1(9Z)/18:1(9Z)/0:0); Dihydroxyacetone phosphate; Ethanolamine; Glycerol; Glycerol 3-phosphate; Hydrogen Ion; L-Serine; LPA(18:1(9Z)/0:0); NADP; NADPH; Octadecenoyl-CoA (N-C18:1CoA); PE(15:0/15:0); PG(16:1(9Z)/16:1(9Z)); PGP(16:1(9Z)/16:1(9Z)); PGP(18:1(9Z)/18:1(9Z)); PS(16:0/14:1(9Z)); PS(19:iso/18:1(9Z)); Phosphate; Pyrophosphate; Stearoyl-CoA; Water

References:
PMID 26443744, PMID 8041620, PMID 9278503, PMID 16738553, PMID 10074094, PMID 6251087, PMID 6997313, PMID 1557036, PMID 2995358, PMID 2002065, PMID 9205837, PMID 3042771, PMID 7610040, PMID 3003065, PMID 8195097, PMID 9097040, PMID 2846511, PMID 8940025

Pathway: Phospholipid Biosynthesis CL(15:0cycw5/16:1(9Z)/15:0cycw5/16:1(9Z)) (SMP0001136, PW001120)